One subsystem of AGORA2 Bacillus cereus BAG3O 1, a genome-scale metabolic model of Bacillus cereus BAG3O 1, version 2.01: 18 reactions and 26 genes.

reaction | equation | compartment | EC | gene rule | PMID
4-amino-5-hydroxymethyl-2-methylpyrimidine synthetase | 5-amino-1-(5-phospho-D-ribosyl)imidazole + H2O -> 4-Amino-5-hydroxymethyl-2-methylpyrimidine + glycolaldehyde + 0.5 O2 + phosphate | cytosol | - | KQ1_RS28105 | -
hydroxymethylpyrimidine kinase (ATP) | 4-Amino-5-hydroxymethyl-2-methylpyrimidine + ATP -> 4-Amino-2-methyl-5-phosphomethylpyrimidine + ADP + H+ | cytosol | 2.7.1.49 | KQ1_RS03495 | -
phosphomethylpyrimidine kinase | 4-Amino-2-methyl-5-phosphomethylpyrimidine + ATP -> 2-Methyl-4-amino-5-hydroxymethylpyrimidine diphosphate + ADP | cytosol | 2.7.4.7 | 1085388.3.653_18.peg | -
thiamine-phosphate diphosphorylase | 2-Methyl-4-amino-5-hydroxymethylpyrimidine diphosphate + 4-Methyl-5-(2-phosphoethyl)-thiazole + H+ -> Diphosphate + Thiamin monophosphate | cytosol | 2.5.1.3 | KQ1_RS01885 | -
thiamine-phosphate kinase | ATP + Thiamin monophosphate -> ADP + Thiamine diphosphate | cytosol | 2.7.4.16 | - | -
Thiamine-phosphate diphosphorylase | 2-Methyl-4-amino-5-hydroxymethylpyrimidine diphosphate + 4-Methyl-5-[2-(phosphonooxy)ethyl]-1,3-thiazole-2-carboxylate + 2 H+ <-> CO2 + Diphosphate + Thiamin monophosphate | cytosol | - | 1085388.3.351_5.peg | -
4-amino-2-methyl-5-phosphomethylpyrimidine synthetase | 5-amino-1-(5-phospho-D-ribosyl)imidazole + H2O + NAD+ -> 4-Amino-2-methyl-5-phosphomethylpyrimidine + 2 Formate + 3 H+ + NADH | cytosol | - | - | -
4-amino-2-methyl-5-phosphomethylpyrimidine synthetase | 5-amino-1-(5-phospho-D-ribosyl)imidazole + S-Adenosyl-L-methionine -> 4-Amino-2-methyl-5-phosphomethylpyrimidine + carbon monoxide + 5-Deoxyadenosine + Formate + 2 H+ + L-methionine | cytosol | - | 1085388.3.5736_16.peg | -
Glycine oxidase | Glycine + O2 -> Hydrogen peroxide + Iminoglycine | cytosol | 1.4.3.19 | 1085388.3.649.peg | -
Thiazole synthase | 1-deoxy-D-xylulose 5-phosphate + Iminoglycine + Thiocarboxy-[ThiS protein] <-> 2-[(2R,5Z)-2-Carboxy-4-methylthiazol-5(2H)-ylidene]ethyl phosphate + 2 H2O + H+ + [ThiS protein] | cytosol | - | 1085388.3.651.peg | -
Glycine oxidase | Glycine + H2O + O2 -> glyoxylate + Hydrogen peroxide + Ammonium | cytosol | 1.4.3.19, 1.4.3.3 | KQ1_RS03475 or WP_016133648.1 | -
tRNA uracil 4-sulfurtransferase | Adenylyl-[ThiS protein] + S-sulfanylcysteine-[IscS protein] + NADPH <-> AMP + HS-[IscS protein] + NADP+ + Thiocarboxy-[ThiS protein] | cytosol | - | 1085388.3.4731_21.peg | -
Thiamine-Triphosphatase | H2O + thiamine(1+) triphosphate(4-) -> H+ + phosphate + Thiamine diphosphate | cytosol | 3.6.1.28 | WP_000426349.1 | -
thiazole phosphate synthesis | ATP + L-cysteine + 1-deoxy-D-xylulose 5-phosphate + L-tyrosine -> 4-Hydroxy-benzyl alcohol + 4-Methyl-5-(2-phosphoethyl)-thiazole + L-alanine + AMP + CO2 + H2O + H+ + Diphosphate | cytosol | - | KQ1_RS03485 and unknown genes and KQ1_RS03490 and KQ1_RS03480 and (WP_016135378.1 or KQ1_RS21995 or KQ1_RS22170 or WP_001020769.1) | -
Thiamin Pyrophosphokinase (Ec 2.7.6.2) | ATP + Thiamin -> AMP + H+ + Thiamine diphosphate | cytosol | 2.7.6.2 | KQ1_RS19300 | -
thiamine kinase | ATP + Thiamin -> ADP + H+ + Thiamin monophosphate | cytosol | 2.7.1.89 | WP_016135862.1 | -
thiaminase | H2O + Thiamin -> 4-Amino-5-hydroxymethyl-2-methylpyrimidine + 4-Methyl-5-(2-hydroxyethyl)-thiazole + H+ | cytosol | 3.5.99.2 | KQ1_RS12620 or (WP_001024205.1 or KQ1_RS20300) | -
hydroxyethylthiazole kinase | 4-Methyl-5-(2-hydroxyethyl)-thiazole + ATP -> 4-Methyl-5-(2-phosphoethyl)-thiazole + ADP + H+ | cytosol | 2.7.1.50 | WP_033659616.1 or KQ1_RS01880 | -

Genes: KQ1_RS28105, 1085388.3.5736_16.peg, 1085388.3.651.peg, 1085388.3.649.peg, KQ1_RS03475, WP_016133648.1, WP_033659616.1, KQ1_RS01880, KQ1_RS03495, 1085388.3.653_18.peg, 1085388.3.4731_21.peg, WP_000426349.1, KQ1_RS03485, KQ1_RS03490, KQ1_RS03480, WP_016135378.1, KQ1_RS21995, KQ1_RS22170, WP_001020769.1, KQ1_RS19300, WP_016135862.1, KQ1_RS12620, WP_001024205.1, KQ1_RS20300, KQ1_RS01885, 1085388.3.351_5.peg

Subsystem: Thiamine metabolism